SB2B_base (Unsaif/metabolic_modelling_advancements): Nucleotides
Organism: an organism or community that the file does not name
3 reactions and 3 genes.
The model file names no subsystems; reactions are grouped by the subsystem or pathway that their identifiers have in BiGG, VMH, KEGG or MetaCyc, so a group may be only a fragment of its pathway.

1. Adenylate kinase (CPK1)
   CMP + CTP <-> 2 CDP  (cytosol)
   Genes: WP_011759431.1

2. Adenylate kinase (CYTK2_1)
   CTP + DCMP <-> CDP + DCDP  (cytosol)
   Genes: WP_011759431.1

3. Sulfate adenylyltransferase (SADT), EC 2.7.7.4
   ATP + H+ + Sulfate -> Adenosine 5'-phosphosulfate + Diphosphate  (cytosol)
   Genes: WP_011760998.1 and WP_011760999.1

Genes: WP_011759431.1, WP_011760998.1, WP_011760999.1